One subsystem of Lactobacillus agilis strain UMNLA3 (Tjmoutinho/Lactobacillus), a genome-scale metabolic model of Ligilactobacillus agilis: 9 reactions and 8 genes.
The model file names no subsystems; reactions are grouped by the subsystem or pathway that their identifiers have in BiGG, VMH, KEGG or MetaCyc, so a group may be only a fragment of its pathway.

1. ATP:(R)-mevalonate 5-phosphotransferase, EC 2.7.1.36
   ATP + Mevalonic acid <=> ADP + H+ + 5-phosphomevalonate  (cytosol)
   Genes: 1601_._12_._peg_._632 or 1601_._12_._peg_._1183

2. ATP:(R)-5-phosphomevalonate phosphotransferase, EC 2.7.4.2
   ATP + H+ + 5-phosphomevalonate <=> ADP + 5-diphosphomevalonate  (cytosol)
   Genes: 1601_._12_._peg_._630

3. ATP:(R)-5-diphosphomevalonate carboxy-lyase (adding ATP; isopentenyl-diphosphate-forming), EC 4.1.1.33
   ATP + 5-diphosphomevalonate => ADP + Phosphate + CO2 + Isopentenyldiphosphate  (cytosol)
   Genes: 1601_._12_._peg_._631

4. Isopentenyl-diphosphate delta3-delta2-isomerase, EC 5.3.3.2
   Isopentenyldiphosphate <=> DMAPP  (cytosol)
   Genes: 1601_._12_._peg_._629

5. Dimethylallyl-diphosphate:isopentenyl-diphosphate, EC 2.5.1.1
   Isopentenyldiphosphate + DMAPP => PPi + H+ + Geranyldiphosphate  (cytosol)
   Genes: 1601_._12_._peg_._1837

6. Geranyl-diphosphate:isopentenyl-diphosphate geranyltrans-transferase, EC 2.5.1.10
   Isopentenyldiphosphate + Geranyldiphosphate => PPi + H+ + Farnesyldiphosphate  (cytosol)
   Genes: 1601_._12_._peg_._1837 or 1601_._12_._peg_._1837

7. Undecaprenyl diphosphate synthase, EC 2.5.1.31
   8 Isopentenyldiphosphate + Farnesyldiphosphate <=> 8 PPi + 8 H+ + Bactoprenyl diphosphate  (cytosol)
   Genes: 1601_._12_._peg_._226

8. (2E,6E)-farnesyl-diphosphate:isopentenyl-diphosphate farnesyltranstransferase (adding 3 isopentenyl units), EC 2.5.1.83
   3 Isopentenyldiphosphate + Farnesyldiphosphate => 3 PPi + 3 H+ + all-trans-Hexaprenyl diphosphate  (cytosol)

9. (R)-Mevalonate:NAD+ oxidoreductase (CoA-acetylating), EC 1.1.1.88
   2 NAD + CoA + Mevalonic acid <=> 2 NADH + 2 H+ + HMG-CoA  (cytosol)
   Genes: 1601_._12_._peg_._1793

Genes: 1601_._12_._peg_._629, 1601_._12_._peg_._631, 1601_._12_._peg_._632, 1601_._12_._peg_._1183, 1601_._12_._peg_._1793, 1601_._12_._peg_._1837, 1601_._12_._peg_._630, 1601_._12_._peg_._226

Subsystem: Terpenoid backbone biosynthesis